Glycosylphosphatidylinositol (GPI)-anchor biosynthesis in Homo sapiens
Subsystem of ecModel_batch (SysBioChalmers/EnzymeConstrained_humanModels), a genome-scale metabolic model of Homo sapiens. It holds 49 reactions and 24 genes.

1. (arm)
   PI pool + UDP-N-acetylglucosamine -> pmet_HMR_8379  (cytosol)
   Genes: (PIGQ and PIGH and PIGC and PIGA) or HERC3 or PYURF or PIGP

2. (No1)
   pmet_HMR_8379 [cytosol] + 0.00029869 prot_P37287 [extracellular] + 0.00029869 prot_Q14442 [extracellular] + 0.00029869 prot_Q92535 [extracellular] + 0.00029869 prot_Q9BRB3 [extracellular] -> H+ [cytosol] + N-acetyl-D-glucosaminylphosphatidylinositol [cytosol] + UDP [cytosol]
   Genes: PIGQ and PIGH and PIGC and PIGA

3. (No1)
   H2O [cytosol] + N-acetyl-D-glucosaminylphosphatidylinositol [cytosol] + 1.6614e-07 prot_Q9Y2B2 [extracellular] -> 6-(alpha-D-glucosaminyl)-1-phosphatidyl-1D-myo-inositol [cytosol] + acetate [cytosol]
   Genes: PIGL

4. (No2)
   pmet_HMR_8379 [cytosol] + 2.4155e-07 prot_Q15034 [extracellular] -> H+ [cytosol] + N-acetyl-D-glucosaminylphosphatidylinositol [cytosol] + UDP [cytosol]
   Genes: HERC3

5. (No3)
   pmet_HMR_8379 [cytosol] + 0.00029869 prot_Q96I23 [extracellular] -> H+ [cytosol] + N-acetyl-D-glucosaminylphosphatidylinositol [cytosol] + UDP [cytosol]
   Genes: PYURF

6. (No4)
   pmet_HMR_8379 [cytosol] + 0.00029869 prot_P57054 [extracellular] -> H+ [cytosol] + N-acetyl-D-glucosaminylphosphatidylinositol [cytosol] + UDP [cytosol]
   Genes: PIGP

7. (arm)
   PI pool + UDP-N-acetylglucosamine -> pmet_HMR_7185  (endoplasmic reticulum)
   Genes: (PIGQ and PIGH and PIGC and PIGA) or HERC3 or PYURF or PIGP

8. (No1)
   0.00029869 prot_P37287 [extracellular] + 0.00029869 prot_Q14442 [extracellular] + 0.00029869 prot_Q92535 [extracellular] + 0.00029869 prot_Q9BRB3 [extracellular] + pmet_HMR_7185 [endoplasmic reticulum] -> H+ [endoplasmic reticulum] + N-acetyl-D-glucosaminylphosphatidylinositol [endoplasmic reticulum] + UDP [endoplasmic reticulum]
   Genes: PIGQ and PIGH and PIGC and PIGA

9. (No1)
   H2O [endoplasmic reticulum] + N-acetyl-D-glucosaminylphosphatidylinositol [endoplasmic reticulum] + 1.6614e-07 prot_Q9Y2B2 [extracellular] -> 6-(alpha-D-glucosaminyl)-1-phosphatidyl-1D-myo-inositol [endoplasmic reticulum] + acetate [endoplasmic reticulum]
   Genes: PIGL

10. HMR_7187, EC 2.3.-.-
   6-(alpha-D-glucosaminyl)-1-phosphatidyl-1D-myo-inositol + palmitoyl-CoA -> CoA + glucosaminyl-acylphosphatidylinositol  (endoplasmic reticulum)
   Genes: PIGW

11. (No1)
   dolichyl-phosphate-D-mannose [endoplasmic reticulum] + glucosaminyl-acylphosphatidylinositol [endoplasmic reticulum] + 5.0875e-08 prot_Q9H3S5 [extracellular] + 5.0875e-08 prot_Q8TBF5 [extracellular] -> dolichyl-phosphate [endoplasmic reticulum] + mgacpail heparan sulfate [endoplasmic reticulum]
   Genes: PIGM and PIGX

12. (No1)
   dolichyl-phosphate-D-mannose [endoplasmic reticulum] + mgacpail heparan sulfate [endoplasmic reticulum] + 5.0875e-08 prot_Q9NUD9 [extracellular] -> dolichyl-phosphate [endoplasmic reticulum] + m2gacpail heparan sulfate [endoplasmic reticulum]
   Genes: PIGV

13. (No1)
   dolichyl-phosphate-D-mannose [endoplasmic reticulum] + m2gacpail heparan sulfate [endoplasmic reticulum] + 5.0875e-08 prot_Q92521 [extracellular] -> dolichyl-phosphate [endoplasmic reticulum] + m3gacpail heparan sulfate [endoplasmic reticulum]
   Genes: PIGB

14. (arm)
   m3gacpail heparan sulfate + PE-LD pool -> pmet_HMR_8393  (endoplasmic reticulum)
   Genes: PIGF or PIGO or PIGG

15. (No1)
   pmet_HMR_8393 [endoplasmic reticulum] + 2.8935e-08 prot_Q07326 [extracellular] -> 1,2-diacylglycerol-LD-PE pool [endoplasmic reticulum] + em3gacpail heparan sulfate [endoplasmic reticulum]
   Genes: PIGF

16. (arm)
   em3gacpail heparan sulfate + PE-LD pool -> pmet_HMR_8395  (endoplasmic reticulum)
   Genes: PIGF or PIGG

17. (No1)
   2.8935e-08 prot_Q07326 [extracellular] + pmet_HMR_8395 [endoplasmic reticulum] -> 1,2-diacylglycerol-LD-PE pool [endoplasmic reticulum] + emem2gacpail heparan sulfate [endoplasmic reticulum]
   Genes: PIGF

18. (No1)
   emem2gacpail heparan sulfate [endoplasmic reticulum] + PE-LD pool [endoplasmic reticulum] + 2.8935e-08 prot_O95427 [extracellular] -> 1,2-diacylglycerol-LD-PE pool [endoplasmic reticulum] + gpi heparan sulfate [endoplasmic reticulum]
   Genes: PIGN

19. (No1)
   glycophosphatidylinositol-(GPI)-anchored-protein-precursor [endoplasmic reticulum] + gpi heparan sulfate [endoplasmic reticulum] + 7.0146e-10 prot_O43292 [extracellular] + 7.0146e-10 prot_Q92643 [extracellular] + 7.0146e-10 prot_Q969N2 [extracellular] + 7.0146e-10 prot_Q96S52 [extracellular] + 7.0146e-10 prot_Q9H490 [extracellular] -> gpi [endoplasmic reticulum] + gpi [endoplasmic reticulum]
   Genes: PIGS and PIGU and PIGT and PIGK and GPAA1

20. (No1)
   gpi [endoplasmic reticulum] + H2O [endoplasmic reticulum] + 2.2011e-08 prot_Q75T13 [extracellular] -> dgpi [endoplasmic reticulum] + H+ [endoplasmic reticulum] + palmitate [endoplasmic reticulum]
   Genes: PGAP1

21. (No2)
   2.8935e-08 prot_Q5H8A4 [extracellular] + pmet_HMR_8395 [endoplasmic reticulum] -> 1,2-diacylglycerol-LD-PE pool [endoplasmic reticulum] + emem2gacpail heparan sulfate [endoplasmic reticulum]
   Genes: PIGG

22. (No1)
   em3gacpail heparan sulfate [endoplasmic reticulum] + PE-LD pool [endoplasmic reticulum] + 2.8935e-08 prot_O95427 [extracellular] -> 1,2-diacylglycerol-LD-PE pool [endoplasmic reticulum] + em2emgacpail heparan sulfate [endoplasmic reticulum]
   Genes: PIGN

23. (No1)
   dolichyl-phosphate-D-mannose [endoplasmic reticulum] + em2emgacpail heparan sulfate [endoplasmic reticulum] + 5.0875e-08 prot_Q86VD9 [extracellular] -> dolichyl-phosphate [endoplasmic reticulum] + mem2emgacpail heparan sulfate [endoplasmic reticulum]
   Genes: PIGZ

24. (No1)
   glycophosphatidylinositol-(GPI)-anchored-protein-precursor [endoplasmic reticulum] + mem2emgacpail heparan sulfate [endoplasmic reticulum] + 7.0146e-10 prot_O43292 [extracellular] + 7.0146e-10 prot_Q92643 [extracellular] + 7.0146e-10 prot_Q969N2 [extracellular] + 7.0146e-10 prot_Q96S52 [extracellular] + 7.0146e-10 prot_Q9H490 [extracellular] -> gpi [endoplasmic reticulum] + mem2emgacpail [endoplasmic reticulum]
   Genes: PIGS and PIGU and PIGT and PIGK and GPAA1

25. (arm)
   em2emgacpail heparan sulfate + PE-LD pool -> pmet_HMR_8398  (endoplasmic reticulum)
   Genes: PIGF or PIGG

26. (No1)
   2.8935e-08 prot_Q07326 [extracellular] + pmet_HMR_8398 [endoplasmic reticulum] -> 1,2-diacylglycerol-LD-PE pool [endoplasmic reticulum] + gpi heparan sulfate [endoplasmic reticulum]
   Genes: PIGF

27. (No2)
   2.8935e-08 prot_Q5H8A4 [extracellular] + pmet_HMR_8398 [endoplasmic reticulum] -> 1,2-diacylglycerol-LD-PE pool [endoplasmic reticulum] + gpi heparan sulfate [endoplasmic reticulum]
   Genes: PIGG

28. (No1)
   em2emgacpail heparan sulfate [endoplasmic reticulum] + glycophosphatidylinositol-(GPI)-anchored-protein-precursor [endoplasmic reticulum] + 7.0146e-10 prot_O43292 [extracellular] + 7.0146e-10 prot_Q92643 [extracellular] + 7.0146e-10 prot_Q969N2 [extracellular] + 7.0146e-10 prot_Q96S52 [extracellular] + 7.0146e-10 prot_Q9H490 [extracellular] -> em2emgacpail [endoplasmic reticulum] + gpi [endoplasmic reticulum]
   Genes: PIGS and PIGU and PIGT and PIGK and GPAA1

29. (No1)
   em2emgacpail [endoplasmic reticulum] + H2O [endoplasmic reticulum] + 2.2011e-08 prot_Q75T13 [extracellular] -> dem2emgacpail [endoplasmic reticulum] + H+ [endoplasmic reticulum] + palmitate [endoplasmic reticulum]
   Genes: PGAP1

30. (No2)
   pmet_HMR_8393 [endoplasmic reticulum] + 2.8935e-08 prot_Q8TEQ8 [extracellular] -> 1,2-diacylglycerol-LD-PE pool [endoplasmic reticulum] + em3gacpail heparan sulfate [endoplasmic reticulum]
   Genes: PIGO

31. (No3)
   pmet_HMR_8393 [endoplasmic reticulum] + 2.8935e-08 prot_Q5H8A4 [extracellular] -> 1,2-diacylglycerol-LD-PE pool [endoplasmic reticulum] + em3gacpail heparan sulfate [endoplasmic reticulum]
   Genes: PIGG

32. (No1)
   m3gacpail heparan sulfate [endoplasmic reticulum] + PE-LD pool [endoplasmic reticulum] + 2.8935e-08 prot_O95427 [extracellular] -> 1,2-diacylglycerol-LD-PE pool [endoplasmic reticulum] + m2emgacpail heparan sulfate [endoplasmic reticulum]
   Genes: PIGN

33. (No1)
   dolichyl-phosphate-D-mannose [endoplasmic reticulum] + m2emgacpail heparan sulfate [endoplasmic reticulum] + 5.0875e-08 prot_Q86VD9 [extracellular] -> dolichyl-phosphate [endoplasmic reticulum] + m3emgacpail heparan sulfate [endoplasmic reticulum]
   Genes: PIGZ

34. (arm)
   m3emgacpail heparan sulfate + PE-LD pool -> pmet_HMR_8401  (endoplasmic reticulum)
   Genes: PIGF or PIGO or PIGG

35. (No1)
   2.8935e-08 prot_Q07326 [extracellular] + pmet_HMR_8401 [endoplasmic reticulum] -> 1,2-diacylglycerol-LD-PE pool [endoplasmic reticulum] + mem2emgacpail heparan sulfate [endoplasmic reticulum]
   Genes: PIGF

36. (No2)
   2.8935e-08 prot_Q8TEQ8 [extracellular] + pmet_HMR_8401 [endoplasmic reticulum] -> 1,2-diacylglycerol-LD-PE pool [endoplasmic reticulum] + mem2emgacpail heparan sulfate [endoplasmic reticulum]
   Genes: PIGO

37. (No3)
   2.8935e-08 prot_Q5H8A4 [extracellular] + pmet_HMR_8401 [endoplasmic reticulum] -> 1,2-diacylglycerol-LD-PE pool [endoplasmic reticulum] + mem2emgacpail heparan sulfate [endoplasmic reticulum]
   Genes: PIGG

38. (arm)
   m2emgacpail heparan sulfate + PE-LD pool -> pmet_HMR_8396  (endoplasmic reticulum)
   Genes: PIGF or PIGO or PIGG

39. (No1)
   2.8935e-08 prot_Q07326 [extracellular] + pmet_HMR_8396 [endoplasmic reticulum] -> 1,2-diacylglycerol-LD-PE pool [endoplasmic reticulum] + em2emgacpail heparan sulfate [endoplasmic reticulum]
   Genes: PIGF

40. (No2)
   2.8935e-08 prot_Q8TEQ8 [extracellular] + pmet_HMR_8396 [endoplasmic reticulum] -> 1,2-diacylglycerol-LD-PE pool [endoplasmic reticulum] + em2emgacpail heparan sulfate [endoplasmic reticulum]
   Genes: PIGO

41. (No3)
   2.8935e-08 prot_Q5H8A4 [extracellular] + pmet_HMR_8396 [endoplasmic reticulum] -> 1,2-diacylglycerol-LD-PE pool [endoplasmic reticulum] + em2emgacpail heparan sulfate [endoplasmic reticulum]
   Genes: PIGG

42. (No1)
   glycophosphatidylinositol-(GPI)-anchored-protein-precursor [endoplasmic reticulum] + m3gacpail heparan sulfate [endoplasmic reticulum] + 7.0146e-10 prot_O43292 [extracellular] + 7.0146e-10 prot_Q92643 [extracellular] + 7.0146e-10 prot_Q969N2 [extracellular] + 7.0146e-10 prot_Q96S52 [extracellular] + 7.0146e-10 prot_Q9H490 [extracellular] -> gpi [endoplasmic reticulum] + m3gacpail [endoplasmic reticulum]
   Genes: PIGS and PIGU and PIGT and PIGK and GPAA1

43. (No1)
   m2gacpail heparan sulfate [endoplasmic reticulum] + PE-LD pool [endoplasmic reticulum] + 2.8935e-08 prot_O95427 [extracellular] -> 1,2-diacylglycerol-LD-PE pool [endoplasmic reticulum] + memgacpail heparan sulfate [endoplasmic reticulum]
   Genes: PIGN

44. (No1)
   dolichyl-phosphate-D-mannose [endoplasmic reticulum] + memgacpail heparan sulfate [endoplasmic reticulum] + 5.0875e-08 prot_Q92521 [extracellular] -> dolichyl-phosphate [endoplasmic reticulum] + m2emgacpail heparan sulfate [endoplasmic reticulum]
   Genes: PIGB

45. (No1)
   mgacpail heparan sulfate [endoplasmic reticulum] + PE-LD pool [endoplasmic reticulum] + 2.8935e-08 prot_O95427 [extracellular] -> 1,2-diacylglycerol-LD-PE pool [endoplasmic reticulum] + emgacpail heparan sulfate [endoplasmic reticulum]
   Genes: PIGN

46. (No1)
   dolichyl-phosphate-D-mannose [endoplasmic reticulum] + emgacpail heparan sulfate [endoplasmic reticulum] + 5.0875e-08 prot_Q9NUD9 [extracellular] -> dolichyl-phosphate [endoplasmic reticulum] + memgacpail heparan sulfate [endoplasmic reticulum]
   Genes: PIGV

47. (No2)
   2.4155e-07 prot_Q15034 [extracellular] + pmet_HMR_7185 [endoplasmic reticulum] -> H+ [endoplasmic reticulum] + N-acetyl-D-glucosaminylphosphatidylinositol [endoplasmic reticulum] + UDP [endoplasmic reticulum]
   Genes: HERC3

48. (No3)
   0.00029869 prot_Q96I23 [extracellular] + pmet_HMR_7185 [endoplasmic reticulum] -> H+ [endoplasmic reticulum] + N-acetyl-D-glucosaminylphosphatidylinositol [endoplasmic reticulum] + UDP [endoplasmic reticulum]
   Genes: PYURF

49. (No4)
   0.00029869 prot_P57054 [extracellular] + pmet_HMR_7185 [endoplasmic reticulum] -> H+ [endoplasmic reticulum] + N-acetyl-D-glucosaminylphosphatidylinositol [endoplasmic reticulum] + UDP [endoplasmic reticulum]
   Genes: PIGP

Genes: PIGW, PIGQ, PIGH, PIGC, PIGA, HERC3, PYURF, PIGP, PIGL, PIGM, PIGX, PIGV, PIGB, PIGZ, PIGN, PIGF, PIGO, PIGG, PIGS, PIGU, PIGT, PIGK, GPAA1, PGAP1